# 2-Oxocarboxylic acid metabolism - Spirosoma linguale
KEGG pathway sli01210
Organism: Spirosoma linguale (Prokaryotes > Bacteria > Bacteroidota > Spirosoma)
Projected from a reference pathway through KEGG orthologs, so not all of it need apply to this organism.
Class: Pathway map

2-Oxocarboxylic acids, also called 2-oxo acids and alpha-keto acids, are the most elementary set of metabolites that includes pyruvate (2-oxopropanoate), 2-oxobutanoate, oxaloacetate (2-oxosuccinate) and 2-oxoglutarate. This diagram illustrates the architecture of chain extension and modification reaction modules for 2-oxocarboxylic acids. The chain extension module RM001 is a tricarboxylic pathway where acetyl-CoA derived carbon is used to extend the chain length by one. The chain modification modules RM002 (including RM032) and RM033, together with a reductive amination step (RC00006 or RC00036), generate basic and branched-chain amino acids, respectively. The modification module RM030 is used in the biosynthesis of glucosinolates, a class of plant secondary metabolites, for conversion to oxime followed by addition of thio-glucose moiety. Furthermore, the chain extension from 2-oxoadipate to 2-oxosuberate is followed by coenzyme B biosynthesis in methonogenic archaea.

Valine/isoleucine biosynthesis, pyruvate => valine / 2-oxobutanoate => isoleucine (module M00019, complete in this genome):
1. Pyruvate => (S)-2-Acetolactate. (S)-2-Acetolactate + CO2 <=> 2 Pyruvate (R00226, EC 2.2.1.6). Catalysed by acetolactate synthase I/II/III large subunit: Slin_5914; acetolactate synthase I/III small subunit: Slin_5913.
2. (S)-2-Acetolactate <=> 3-Hydroxy-3-methyl-2-oxobutanoic acid (R05071, EC 1.1.1.86). Catalysed by ketol-acid reductoisomerase: Slin_5912.
3. 3-Hydroxy-3-methyl-2-oxobutanoic acid => (R)-2,3-Dihydroxy-3-methylbutanoate. (R)-2,3-Dihydroxy-3-methylbutanoate + NADP+ <=> 3-Hydroxy-3-methyl-2-oxobutanoic acid + NADPH + H+ (R04440, EC 1.1.1.86). Catalysed by ketol-acid reductoisomerase: Slin_5912.
* Alternative to steps 2-3: (S)-2-Acetolactate => (R)-2,3-Dihydroxy-3-methylbutanoate. (R)-2,3-Dihydroxy-3-methylbutanoate + NADP+ <=> (S)-2-Acetolactate + NADPH + H+ (R04439, EC 1.1.1.86). Catalysed by ketol-acid reductoisomerase: Slin_5912.
4. (R)-2,3-Dihydroxy-3-methylbutanoate => 3-Methyl-2-oxobutanoic acid. (R)-2,3-Dihydroxy-3-methylbutanoate <=> 3-Methyl-2-oxobutanoic acid + H2O (R04441, EC 4.2.1.9). Catalysed by dihydroxy-acid dehydratase: Slin_5915.
5. 3-Methyl-2-oxobutanoic acid <=> L-Valine. L-Valine + 2-Oxoglutarate <=> 3-Methyl-2-oxobutanoic acid + L-Glutamate (R01214, EC 2.6.1.42). Catalysed by branched-chain amino acid aminotransferase: Slin_1098, Slin_5563.
6. New starting compound: 2-Oxobutanoate => (S)-2-Aceto-2-hydroxybutanoate. Pyruvate + 2-Oxobutanoate <=> (S)-2-Aceto-2-hydroxybutanoate + CO2 (R08648, EC 2.2.1.6). Catalysed by acetolactate synthase I/II/III large subunit: Slin_5914; acetolactate synthase I/III small subunit: Slin_5913.
7. (S)-2-Aceto-2-hydroxybutanoate <=> (R)-3-Hydroxy-3-methyl-2-oxopentanoate (R05069, EC 1.1.1.86). Catalysed by ketol-acid reductoisomerase: Slin_5912.
8. (R)-3-Hydroxy-3-methyl-2-oxopentanoate => (R)-2,3-Dihydroxy-3-methylpentanoate. (R)-2,3-Dihydroxy-3-methylpentanoate + NADP+ <=> (R)-3-Hydroxy-3-methyl-2-oxopentanoate + NADPH + H+ (R05068, EC 1.1.1.86). Catalysed by ketol-acid reductoisomerase: Slin_5912.
9. (R)-2,3-Dihydroxy-3-methylpentanoate => (S)-3-Methyl-2-oxopentanoic acid. (R)-2,3-Dihydroxy-3-methylpentanoate <=> (S)-3-Methyl-2-oxopentanoic acid + H2O (R05070, EC 4.2.1.9). Catalysed by dihydroxy-acid dehydratase: Slin_5915.
10. (S)-3-Methyl-2-oxopentanoic acid <=> L-Isoleucine. L-Isoleucine + 2-Oxoglutarate <=> (S)-3-Methyl-2-oxopentanoic acid + L-Glutamate (R02199, EC 2.6.1.42). Catalysed by branched-chain amino acid aminotransferase: Slin_1098, Slin_5563.

Citrate cycle, first carbon oxidation, oxaloacetate => 2-oxoglutarate (module M00010, complete in this genome):
1. Oxaloacetate + Acetyl-CoA => Citrate. Citrate + CoA <=> Acetyl-CoA + H2O + Oxaloacetate (R00351, EC 2.3.3.1). Catalysed by citrate synthase: Slin_5036.
2. Citrate => Isocitrate. Citrate <=> cis-Aconitate + H2O (R01325, EC 4.2.1.3). Catalysed by aconitate hydratase A / 2-methylisocitrate dehydratase: Slin_2025. Then: Isocitrate <=> cis-Aconitate + H2O (R01900, EC 4.2.1.3). Catalysed by aconitate hydratase A / 2-methylisocitrate dehydratase: Slin_2025. Alternatively: Citrate <=> Isocitrate (R01324, EC 4.2.1.3). Catalysed by aconitate hydratase A / 2-methylisocitrate dehydratase: Slin_2025.
3. Isocitrate => 2-Oxoglutarate. Isocitrate + NADP+ <=> Oxalosuccinate + NADPH + H+ (R01899, EC 1.1.1.42). Catalysed by isocitrate dehydrogenase: Slin_3335, Slin_4313, Slin_4767. Then: Oxalosuccinate <=> 2-Oxoglutarate + CO2 (R00268, EC 1.1.1.42). Catalysed by isocitrate dehydrogenase: Slin_3335, Slin_4313, Slin_4767. Alternatively: Isocitrate + NADP+ <=> 2-Oxoglutarate + CO2 + NADPH + H+ (R00267, EC 1.1.1.42). Catalysed by isocitrate dehydrogenase: Slin_3335, Slin_4313, Slin_4767.

Isoleucine biosynthesis, pyruvate => 2-oxobutanoate (module M00535, complete in this genome):
1. Pyruvate => (R)-2-Methylmalate. Acetyl-CoA + Pyruvate + H2O <=> (R)-2-Methylmalate + CoA (R07399, EC 2.3.3.21). Catalysed by (R)-citramalate synthase: Slin_5900.
2. (R)-2-Methylmalate => 2-Methylmaleate. (R)-2-Methylmalate <=> 2-Methylmaleate + H2O (R03896, EC 4.2.1.35). Catalysed by 3-isopropylmalate/(R)-2-methylmalate dehydratase large subunit: Slin_5902; 3-isopropylmalate/(R)-2-methylmalate dehydratase small subunit: Slin_5901.
3. 2-Methylmaleate => D-erythro-3-Methylmalate. 2-Methylmaleate + H2O <=> D-erythro-3-Methylmalate (R03898, EC 4.2.1.35). Catalysed by 3-isopropylmalate/(R)-2-methylmalate dehydratase large subunit: Slin_5902; 3-isopropylmalate/(R)-2-methylmalate dehydratase small subunit: Slin_5901.
4. D-erythro-3-Methylmalate => 2-Oxobutanoate. 2-Oxobutanoate + CO2 + NADH + H+ <=> D-erythro-3-Methylmalate + NAD+ (R00994, EC 1.1.1.85). Catalysed by 3-isopropylmalate dehydrogenase: Slin_5898.

Leucine biosynthesis, 2-oxoisovalerate => 2-oxoisocaproate (module M00432, complete in this genome):
1. 3-Methyl-2-oxobutanoic acid + Acetyl-CoA => alpha-Isopropylmalate. alpha-Isopropylmalate + CoA <=> Acetyl-CoA + 3-Methyl-2-oxobutanoic acid + H2O (R01213, EC 2.3.3.13). Catalysed by 2-isopropylmalate synthase: Slin_5897.
2. alpha-Isopropylmalate => (2R,3S)-3-Isopropylmalate. alpha-Isopropylmalate <=> 2-Isopropylmaleate + H2O (R03968, EC 4.2.1.33). Catalysed by 3-isopropylmalate/(R)-2-methylmalate dehydratase large subunit: Slin_5902; 3-isopropylmalate/(R)-2-methylmalate dehydratase small subunit: Slin_5901. Then: (2R,3S)-3-Isopropylmalate <=> 2-Isopropylmaleate + H2O (R04001, EC 4.2.1.33). Catalysed by 3-isopropylmalate/(R)-2-methylmalate dehydratase large subunit: Slin_5902; 3-isopropylmalate/(R)-2-methylmalate dehydratase small subunit: Slin_5901.
3. (2R,3S)-3-Isopropylmalate => 4-Methyl-2-oxopentanoate. (2R,3S)-3-Isopropylmalate + NAD+ <=> (2S)-2-Isopropyl-3-oxosuccinate + NADH + H+ (R04426, EC 1.1.1.85). Catalysed by 3-isopropylmalate dehydrogenase: Slin_5898. Then: 4-Methyl-2-oxopentanoate + CO2 <=> (2S)-2-Isopropyl-3-oxosuccinate (R01652). Non-enzymatic.

Ornithine biosynthesis, glutamate => ornithine (module M00028, partly present):
1. L-Glutamate => N-Acetyl-L-glutamate. Reaction R00259. No gene is listed for this step.
2. N-Acetyl-L-glutamate => N-Acetyl-L-glutamate 5-phosphate. ATP + N-Acetyl-L-glutamate <=> ADP + N-Acetyl-L-glutamate 5-phosphate (R02649, EC 2.7.2.8). Catalysed by acetylglutamate kinase: Slin_1157.
3. N-Acetyl-L-glutamate 5-phosphate => N-Acetyl-L-glutamate 5-semialdehyde. N-Acetyl-L-glutamate 5-semialdehyde + Orthophosphate + NADP+ <=> N-Acetyl-L-glutamate 5-phosphate + NADPH + H+ (R03443, EC 1.2.1.38). Catalysed by N-acetyl-gamma-glutamyl-phosphate reductase: Slin_0409.
4. N-Acetyl-L-glutamate 5-semialdehyde => N-Acetylornithine. N-Acetylornithine + 2-Oxoglutarate <=> N-Acetyl-L-glutamate 5-semialdehyde + L-Glutamate (R02283, EC 2.6.1.11). Catalysed by acetylornithine/N-succinyldiaminopimelate aminotransferase: Slin_1153.
5. N-Acetylornithine => L-Ornithine. N-Acetylornithine + H2O <=> Acetate + L-Ornithine (R00669, EC 3.5.1.16). Catalysed by acetylornithine deacetylase: Slin_0306.

Further reactions:
* L-Aspartate => 4-Phospho-L-aspartate. ATP + L-Aspartate <=> ADP + 4-Phospho-L-aspartate (R00480, EC 2.7.2.4). Catalysed by aspartate kinase: Slin_5565, Slin_5632.
* 4-Phospho-L-aspartate => L-Aspartate 4-semialdehyde. L-Aspartate 4-semialdehyde + Orthophosphate + NADP+ <=> 4-Phospho-L-aspartate + NADPH + H+ (R02291, EC 1.2.1.11). Catalysed by aspartate-semialdehyde dehydrogenase: Slin_5364.
* 2-Oxoglutarate <=> L-Glutamate. L-Alanine + 2-Oxoglutarate <=> Pyruvate + L-Glutamate (R00258, EC 2.6.1.2). Catalysed by alanine-synthesizing transaminase: Slin_1914.
* Links 2-Oxoglutarate + L-Phenylalanine and L-Glutamate + Phenylpyruvate. L-Phenylalanine + 2-Oxoglutarate <=> Phenylpyruvate + L-Glutamate (R00694, EC 2.6.1.1). Catalysed by aspartate aminotransferase: Slin_4403.
* Links 2-Oxoglutarate + L-Tyrosine and L-Glutamate + 3-(4-Hydroxyphenyl)pyruvate. L-Tyrosine + 2-Oxoglutarate <=> 3-(4-Hydroxyphenyl)pyruvate + L-Glutamate (R00734, EC 2.6.1.1). Catalysed by aspartate aminotransferase: Slin_4403.
* 2-Oxoglutarate => Succinyl-CoA. 2-Oxoglutarate + CoA + NAD+ <=> Succinyl-CoA + CO2 + NADH + H+ (R08549, EC 1.2.1.105). Catalysed by 2-oxoglutarate dehydrogenase E1 component: Slin_5027; dihydrolipoyl dehydrogenase: Slin_5752, Slin_6035; 2-oxoglutarate dehydrogenase E2 component (dihydrolipoamide succinyltransferase): Slin_1356, Slin_5028.
* 2-Oxoadipate => Glutaryl-CoA. 2-Oxoadipate + CoA + NAD+ <=> Glutaryl-CoA + CO2 + NADH + H+ (R01933, EC 1.2.1.-). Catalysed by dihydrolipoyl dehydrogenase: Slin_5752, Slin_6035; 2-oxoglutarate dehydrogenase E2 component (dihydrolipoamide succinyltransferase): Slin_1356, Slin_5028.
* Pyruvate => Acetyl-CoA. Pyruvate + CoA + NAD+ <=> Acetyl-CoA + CO2 + NADH + H+ (R00209, EC 1.2.1.104). Catalysed by pyruvate dehydrogenase E1 component subunit alpha: Slin_5509; pyruvate dehydrogenase E1 component subunit beta: Slin_5165; dihydrolipoyl dehydrogenase: Slin_5752, Slin_6035; pyruvate dehydrogenase E2 component (dihydrolipoyllysine-residue acetyltransferase): Slin_0529.
* 3-Methyl-2-oxobutanoic acid => 2-Methylpropanoyl-CoA. 3-Methyl-2-oxobutanoic acid + CoA + NAD+ <=> 2-Methylpropanoyl-CoA + CO2 + NADH + H+ (R01210, EC 1.2.1.25). Catalysed by dihydrolipoyl dehydrogenase: Slin_5752, Slin_6035.
* 2-Oxobutanoate <=> (S)-2-Aminobutanoate. (S)-2-Aminobutanoate + 2-Oxoglutarate <=> 2-Oxobutanoate + L-Glutamate (R10991, EC 2.6.1.42). Catalysed by branched-chain amino acid aminotransferase: Slin_1098, Slin_5563.
* (S)-3-Methyl-2-oxopentanoic acid => (S)-2-Methylbutanoyl-CoA. (S)-3-Methyl-2-oxopentanoic acid + CoA + NAD+ <=> (S)-2-Methylbutanoyl-CoA + CO2 + NADH + H+ (R03171, EC 1.2.1.25). Catalysed by dihydrolipoyl dehydrogenase: Slin_5752, Slin_6035.
* Oxaloacetate <=> L-Aspartate. L-Aspartate + 2-Oxoglutarate <=> Oxaloacetate + L-Glutamate (R00355, EC 2.6.1.1). Catalysed by aspartate aminotransferase: Slin_4403.
* alpha-Isopropylmalate => (2R,3S)-3-Isopropylmalate. (2R,3S)-3-Isopropylmalate <=> alpha-Isopropylmalate (R10170, EC 4.2.1.33). Catalysed by 3-isopropylmalate/(R)-2-methylmalate dehydratase large subunit: Slin_5902; 3-isopropylmalate/(R)-2-methylmalate dehydratase small subunit: Slin_5901.
* (2R,3S)-3-Isopropylmalate => 4-Methyl-2-oxopentanoate. (2R,3S)-3-Isopropylmalate + NAD+ <=> 4-Methyl-2-oxopentanoate + CO2 + NADH + H+ (R10052, EC 1.1.1.85). Catalysed by 3-isopropylmalate dehydrogenase: Slin_5898.
* 4-Methyl-2-oxopentanoate <=> L-Leucine. L-Leucine + 2-Oxoglutarate <=> 4-Methyl-2-oxopentanoate + L-Glutamate (R01090, EC 2.6.1.42). Catalysed by branched-chain amino acid aminotransferase: Slin_1098, Slin_5563.
* 4-Methyl-2-oxopentanoate => 3-Methylbutanoyl-CoA. 4-Methyl-2-oxopentanoate + CoA + NAD+ <=> 3-Methylbutanoyl-CoA + CO2 + NADH + H+ (R01651, EC 1.2.1.25). Catalysed by dihydrolipoyl dehydrogenase: Slin_5752, Slin_6035.
* 2-(2'-Methylthio)ethylmalic acid <=> 3-(2'-Methylthio)ethylmalic acid (R08620, EC 4.2.1.170). Catalysed by 3-isopropylmalate/(R)-2-methylmalate dehydratase large subunit: Slin_5902.
* Links 2-Oxo-5-methylthiopentanoic acid and Homomethionine. 2-Oxo-5-methylthiopentanoic acid + L-Amino acid <=> Homomethionine + 2-Oxo acid (R08622, EC 2.6.1.-). Catalysed by branched-chain amino acid aminotransferase: Slin_1098, Slin_5563.
* 2-(3'-Methylthio)propylmalic acid <=> 3-(3'-Methylthio)propylmalic acid (R08624, EC 4.2.1.170). Catalysed by 3-isopropylmalate/(R)-2-methylmalate dehydratase large subunit: Slin_5902.
* Links 2-Oxo-6-methylthiohexanoic acid and Dihomomethionine. 2-Oxo-6-methylthiohexanoic acid + L-Amino acid <=> Dihomomethionine + 2-Oxo acid (R08626, EC 2.6.1.-). Catalysed by branched-chain amino acid aminotransferase: Slin_1098, Slin_5563.
* 2-(4'-Methylthio)butylmalic acid <=> 3-(4'-Methylthio)butylmalic acid (R08628, EC 4.2.1.170). Catalysed by 3-isopropylmalate/(R)-2-methylmalate dehydratase large subunit: Slin_5902.
* 2-(5'-Methylthio)pentylmalic acid <=> 3-(5'-Methylthio)pentylmalic acid (R08634, EC 4.2.1.170). Catalysed by 3-isopropylmalate/(R)-2-methylmalate dehydratase large subunit: Slin_5902.
* 2-(6'-Methylthio)hexylmalic acid <=> 3-(6'-Methylthio)hexylmalic acid (R08641, EC 4.2.1.170). Catalysed by 3-isopropylmalate/(R)-2-methylmalate dehydratase large subunit: Slin_5902.
* 2-(7'-Methylthio)heptylmalic acid <=> 3-(7'-Methylthio)heptylmalic acid (R08645, EC 4.2.1.170). Catalysed by 3-isopropylmalate/(R)-2-methylmalate dehydratase large subunit: Slin_5902.

Modules complete in this genome:
* Valine/isoleucine biosynthesis, pyruvate => valine / 2-oxobutanoate => isoleucine (M00019)
* Citrate cycle, first carbon oxidation, oxaloacetate => 2-oxoglutarate (M00010)
* Citrate cycle, second carbon oxidation, 2-oxoglutarate => oxaloacetate (M00011)
* Isoleucine biosynthesis, pyruvate => 2-oxobutanoate (M00535)
* Leucine biosynthesis, 2-oxoisovalerate => 2-oxoisocaproate (M00432)
* Pyruvate oxidation, pyruvate => acetyl-CoA (M00307)
